Path2Models BMID000000142804: Glycosaminoglycan degradation
Organism: Enterococcus sp. 7L76
2 reactions and 1 gene.
The model assigns no subsystems; reactions are grouped by the KEGG pathway of their KEGG reaction, so a group may be only a fragment of its pathway. Arrows are two-way because the pipeline did not curate directions.

reaction | equation | compartment | EC | gene rule | PMID
R07809_c | H2O + MNXM9280 <=> N-acetyl-D-galactosamine + MNXM9325 | intracellular | 3.2.1.52 | ENT_01640 | -
R07810_c | H2O + MNXM7904 <=> N-acetyl-D-galactosamine + MNXM9325 | intracellular | 3.2.1.52 | ENT_01640 | -